Nucleotides in Homo sapiens
Subsystem of Homo sapiens (matthiaskoenig/cy3sbml), a genome-scale metabolic model of Homo sapiens. It holds 19 reactions and 51 genes.

1. Adenylate kinase, EC 2.7.4.3
   AMP + ATP <=> 2 ADP  (cytosol)
   Genes: AK1 [Ak1_AT1]

2. Adenylate cyclase, EC 4.6.1.1
   ATP => CAMP + Diphosphate  (cytosol)
   Genes: ADCY8 [Adcy8_AT1] or ADCY3 [Adcy3_AT1] or ADCY7 [Adcy7_AT1] or ADCY5 [Adcy5_AT1] or ADCY6 [Adcy6_AT2] or ADCY6 [Adcy6_AT1] or ADCY4 [Adcy4_AT1] or ADCY2 [Adcy2_AT1] or ADCY1 [Adcy1_AT1] or ADCY9 [Adcy9_AT1]

3. 3',5'-cyclic-nucleotide phosphodiesterase, EC 3.1.4.17, 3.1.4.53
   CAMP + H2O => AMP + H+  (cytosol)
   Genes: PDE8A [Pde8a_AT4] or PDE4D [Pde4D_AT1] or PDE10A or PDE4A [Pde4A_AT1] or PDE8B [Pde8b_AT1] or PDE3B [Pde3B_AT2] or PDE2A [Pde2A_AT1] or PDE4C [Pde4C_AT1] or PDE8A [Pde8a_AT1] or PDE7A [Pde7A_AT2] or PDE8A [Pde8a_AT3] or PDE8A [Pde8a_AT5] or PDE8A [Pde8a_AT2] or PDE11A [Pde11A_AT1] or PDE1C [Pde1C_AT1] or PDE4B [Pde4B_AT1] or PDE3A [Pde3A_AT1] or PDE7A [Pde7A_AT1] or PDE7B [Pde7B_AT1] or PDE1A [Pde1A_AT2] or PDE1B [Pde1B_AT1] or PDE1A [Pde1A_AT1] or PDE3B [Pde3B_AT1]

4. Adenosine monophosphate deaminase, EC 3.5.4.17, 3.5.4.6
   AMP + H2O + H+ => IMP + Ammonium  (cytosol)
   Genes: AMPD3 [AmpD3_AT1]

5. IMP dehydrogenase, EC 1.1.1.205
   H2O + IMP + NAD+ => H+ + NADH + Xanthosine 5'-phosphate  (cytosol)
   Genes: IMPDH2 [ImpDH2_AT1] or IMPDH1 [ImpDH1_AT1] or IMPDH1 [ImpDH1_AT2]

6. GMP synthase, EC 6.3.5.2
   ATP + L-Glutamine + H2O + Xanthosine 5'-phosphate => AMP + L-Glutamate + GMP + 2 H+ + Diphosphate  (cytosol)
   Genes: GMPS [Gmps_AT1]

7. Guanylate kinase (GMP:ATP), EC 2.7.4.8
   ATP + GMP <=> ADP + GDP  (cytosol)
   Genes: GUK1 [Guk1_AT1]

8. GMP reductase, EC 1.7.1.7
   GMP + 2 H+ + NADPH => IMP + NADP+ + Ammonium  (cytosol)
   Genes: GMPR [GmpR_AT1]

9. 5'-nucleotidase (GMP), EC 3.1.3.5
   GMP + H2O => Guanosine + Phosphate  (cytosol)
   Genes: NT5C2 [Nt5C2_AT1]

10. Ap4A hydrolase, asymmetrically, EC 3.6.1.17, 3.6.1.61
   P1,P4-Bis(5'-adenosyl) tetraphosphate + H2O => AMP + ATP + 2 H+  (cytosol)
   Genes: NUDT2 [NudT2_AT1] or NUDT2 [NudT2_AT2] or NUDT2 [NudT2_AT3]

11. Cytidylate kinase (CMP), EC 2.7.4.14, 2.7.4.25
   ATP + CMP <=> ADP + CDP  (cytosol)
   Genes: UmpK_AT1

12. Nucleoside-diphosphate kinase (ATP:CDP), EC 2.7.4.6
   ATP + CDP <=> ADP + CTP  (cytosol)
   Genes: NME6 [NME6_AT1] or NME3 [NME3_AT1] or NME7 [NME7_AT2] or NME7 [NME7_AT1] or NME12_AT2 or NME12_AT1

13. Guanylate cyclase, EC 4.6.1.1, 4.6.1.2
   GTP => 3',5'-Cyclic GMP + Diphosphate  (cytosol)
   Genes: NPR2 [Npr2_AT2] or Gucy1A3B3_AT1 or GUCY2F [Gucy2F_AT1] or Gucy1A2B2_AT1 or GUCY2D [Gucy2D_AT1] or Gucy1A2B3_AT1 or Gucy1A3B2_AT1 or NPR2 [Npr2_AT1] or GUCY2C [Gucy2C_AT1] or NPR1 [Npr1_AT1]

14. Nucleoside-diphosphate kinase (ATP:GDP), EC 2.7.4.6
   ATP + GDP <=> ADP + GTP  (cytosol)
   Genes: NME6 [NME6_AT1] or NME3 [NME3_AT1] or NME12_AT2 or NME12_AT1 or NME7 [NME7_AT2] or NME7 [NME7_AT1]

15. Nucleoside-diphosphate kinase (ATP:UDP), EC 2.7.4.6
   ATP + UDP <=> ADP + UTP  (cytosol)
   Genes: NME12_AT2 or NME7 [NME7_AT2] or NME3 [NME3_AT1] or NME6 [NME6_AT1] or NME7 [NME7_AT1] or NME12_AT1

16. 5'-nucleotidase (AMP), EC 3.1.3.5
   AMP + H2O => Adenosine + Phosphate  (cytosol)
   Genes: NT5C2 [Nt5C2_AT1]

17. Adenosine kinase, EC 2.7.1.20, 2.7.1.74
   Adenosine + ATP => ADP + AMP + H+  (cytosol)
   Genes: ADK [Adk_AT2] or ADK [Adk_AT1]

18. Purine-nucleoside phosphorylase (Adenosine), EC 2.4.2.1
   Adenosine + Phosphate <=> Adenine + Alpha-D-Ribose 1-phosphate  (cytosol)
   Genes: Np_AT1

19. UMP kinase, EC 2.7.4.14, 2.7.4.22, 2.7.4.4
   ATP + UMP <=> ADP + UDP  (cytosol)
   Genes: UmpK_AT1

Genes: AK1, ADCY8, ADCY3, ADCY7, ADCY5, ADCY6, ADCY4, ADCY2, ADCY1, ADCY9, ADK, AMPD3, NUDT2, UmpK_AT1, GUK1, GMPR, GMPS, NPR2, Gucy1A3B3_AT1, GUCY2F, Gucy1A2B2_AT1, GUCY2D, Gucy1A2B3_AT1, Gucy1A3B2_AT1, GUCY2C, NPR1, IMPDH2, IMPDH1, NME6, NME3, NME12_AT2, NME12_AT1, NME7, NT5C2, PDE8A, PDE4D, PDE10A, PDE4A, PDE8B, PDE3B, PDE2A, PDE4C, PDE7A, PDE11A, PDE1C, PDE4B, PDE3A, PDE7B, PDE1A, PDE1B, Np_AT1